A KEGG organism pathway
Organism: Synechocystis sp. PCC 6803 GT-I (Prokaryotes > Bacteria > Cyanobacteriota > Synechocystis)
Derived from the reference map by orthology, which does not show that the pathway is active here.

Interactions and regulation (reference wiring, genes placed by orthology)
lpxA activates KDO2-lipid A.

Genes
amiA (SYNGTI_0556): N-acetylmuramoyl-L-alanine amidase [K01448; EC 3.5.1.28]
amiA (SYNGTI_1047): N-acetylmuramoyl-L-alanine amidase [K01448; EC 3.5.1.28]
amiA (SYNGTI_1208): N-acetylmuramoyl-L-alanine amidase [K01448; EC 3.5.1.28]
sll1053 (SYNGTI_0071): hypothetical protein [K03585]
lpxA (SYNGTI_2427): acyl-[acyl-carrier-protein]--UDP-N-acetylglucosamine O-acyltransferase [K00677; EC 2.3.1.129]

The pathway described above: Cationic antimicrobial peptide (CAMP) resistance - Synechocystis sp. PCC 6803 GT-I
KEGG pathway syt01503
Class: Human Diseases > Drug resistance: antimicrobial
